# Cardiolipin Biosynthesis CL(8:0/a-13:0/17:0/17:0) (SMP0347599)

Organism: Homo sapiens
Category: Metabolite Pathway / Metabolic

## Description
Cardiolipin (CL) is an important component of the inner mitochondrial membrane where it constitutes about 20% of the total lipid composition. It is essential for the optimal function of numerous enzymes that are involved in mitochondrial energy metabolism (Wikipedia). Cardiolipin biosynthesis occurs mainly in the mitochondria, but there also exists an alternative synthesis route for CDP-diacylglycerol that takes place in the endoplasmic reticulum. This second route may supplement this pathway. All membrane-localized enzymes are coloured dark green in the image. First, dihydroxyacetone phosphate (or glycerone phosphate) from glycolysis is used by the cytosolic enzyme glycerol-3-phosphate dehydrogenase [NAD(+)] to synthesize sn-glycerol 3-phosphate. Second, the mitochondrial outer membrane enzyme glycerol-3-phosphate acyltransferase esterifies an acyl-group to the sn-1 position of sn-glycerol 3-phosphate to form 1-acyl-sn-glycerol 3-phosphate (lysophosphatidic acid or LPA). Third, the enzyme 1-acyl-sn-glycerol-3-phosphate acyltransferase converts LPA into phosphatidic acid (PA or 1,2-diacyl-sn-glycerol 3-phosphate) by esterifying an acyl-group to the sn-2 position of the glycerol backbone. PA is then transferred to the inner mitochondrial membrane to continue cardiolipin synthesis. Fourth, magnesium-dependent phosphatidate cytidylyltransferase catalyzes the conversion of PA into CDP-diacylglycerol. Fifth, CDP-diacylglycerol--glycerol-3-phosphate 3-phosphatidyltransferase synthesizes phosphatidylglycerophosphate (PGP). Sixth, phosphatidylglycerophosphatase and protein-tyrosine phosphatase dephosphorylates PGP to form phosphatidylglycerol (PG). Last, cardiolipin synthase catalyzes the synthesis of cardiolipin by transferring a phosphatidyl group from a second CDP-diacylglycerol to PG. It requires a divalent metal cation cofactor.

## Reactions among these elements
1. Dihydroxyacetone phosphate + NADH => Glycerol 3-phosphate + NAD; catalyst: Glycerol-3-phosphate dehydrogenase [NAD(+)], cytoplasmic (GPD1)
2. Octanoyl-CoA + Glycerol 3-phosphate => Coenzyme A + LysoPA(8:0/0:0); catalyst: Glycerol-3-phosphate acyltransferase (GPAM)
3. LysoPA(8:0/0:0) + Anteisotridecanoyl-CoA => Coenzyme A + PA(8:0/a-13:0); catalyst: 1-Acyl-sn-glycerol-3-phosphate acyltransferase epsilon

## Proteins
Glycerol-3-phosphate dehydrogenase [NAD(+)], cytoplasmic (GPD1, P21695); 1-Acyl-sn-glycerol-3-phosphate acyltransferase epsilon (AGPAT5, Q9NUQ2); Phosphatidate cytidylyltransferase 2 (CDS2, O95674); CDP-diacylglycerol--glycerol-3-phosphate 3-phosphatidyltransferase, mitochondrial (PGS1, Q32NB8); Phosphatidylglycerophosphatase and protein-tyrosine phosphatase 1 (PTPMT1, Q8WUK0); Cardiolipin synthase (CRLS1, Q9UJA2); Glycerol-3-phosphate acyltransferase

## Genes in the diagram
GPAM

## Metabolites
Anteisotridecanoyl-CoA; Coenzyme A; Cytidine monophosphate; Cytidine triphosphate; Dihydroxyacetone phosphate; Glycerol 3-phosphate; Hydrogen Ion; LysoPA(8:0/0:0); NAD; NADH; Octanoyl-CoA; PA(8:0/a-13:0); PG(16:0/16:0); Phosphate; Pyrophosphate; Water

## References
PMID 16678169, PMID 21173190, PMID 22409430, PMID 16460752, PMID 24549054, PMID 7772607, PMID 14702039, PMID 17974005